ethylene glycol biosynthesis (engineered) in an organism or community that the file does not name
Subsystem of Caccosoma_faecigallinarum_corn_gapFilled_adapted (ParkinsonLab/Chicken_microbiome), a genome-scale metabolic model of an organism or community that the file does not name. It holds 4 reactions and 2 genes.

reaction | equation | compartment | EC | gene rule | PMID
Ethanol:NADP+ oxidoreductase | NADP + Ethanol <-> H+ + Acetaldehyde + NADPH | cytosol | 1.1.1.2 | k141_217_19569_18496 | -
Glycerol:NADP+ oxidoreductase | NADP + Glycerol <-> H+ + NADPH + D-Glyceraldehyde | cytosol | 1.1.1.2 | k141_131_6633_5851 or k141_217_19569_18496 | -
indole-3-ethanol:NADP+ oxidoreductase | NADP + Tryptophol <-> H+ + NADPH + Indoleacetaldehyde | cytosol | 1.1.1.2 | k141_217_19569_18496 | -
6-Hydroxyhexanoate:NADP+ oxidoreductase | NADP + 6-Hydroxyhexanoate <-> H+ + NADPH + 6-Oxohexanoate | cytosol | 1.1.1.2 | k141_217_19569_18496 | -

Genes: k141_217_19569_18496, k141_131_6633_5851